Fructose and mannose metabolism in Enterococcus faecium VAN 342
Subsystem of AGORA2 Enterococcus faecium VAN 342, a genome-scale metabolic model of Enterococcus faecium VAN 342, version 2.01. It holds 12 reactions and 14 genes.

- D-Fructose 1-phosphate ⇌ Dihydroxyacetone phosphate + D-Glyceraldehyde in the cytosol. D-Fructose 1-Phosphate D-Glyceraldehyde-3-Phosphate-Lyase (EC 4.1.2.13), encoded by SKY_RS05930 or SKY_RS05150. Rhea 30854; KEGG R02568; MetaNetX MNXR99460.
- L-Rhamnulose 1-phosphate ⇌ Dihydroxyacetone phosphate + (S)-lactaldehyde in the cytosol. Rhamnulose-1-phosphate aldolase (EC 4.1.2.19), encoded by SKY_RS04520. MetaNetX MNXR84117.
- ATP + D-Mannose → ADP + proton + D-Mannose 6-phosphate in the cytosol. Hexokinase (D-Mannose:ATP) (EC 2.7.1.1, 2.7.1.7), no gene assigned. Rhea 11031; KEGG R01326; MetaNetX MNXR95795.
- D-Mannose 6-phosphate ⇌ D-Fructose 6-phosphate in the cytosol. Mannose-6-Phosphate Isomerase (EC 5.3.1.8), encoded by SKY_RS12040. KEGG R01819; MetaNetX MNXR101382.
- D-Fructose 6-phosphate + hydrogenphosphate → Acetyl phosphate + D-Erythrose 4-phosphate + Water in the cytosol. D-Fructose-6-phosphate D-erythrose-4-phosphate-lyase (EC 4.1.2.22), encoded by SKY_RS16600. MetaNetX MNXR84793.
- D-Mannitol 1-phosphate + Nicotinamide adenine dinucleotide ⇌ D-Fructose 6-phosphate + proton + Nicotinamide adenine dinucleotide - reduced in the cytosol. mannitol-1-phosphate 5-dehydrogenase (EC 1.1.1.17), encoded by SKY_RS09490 or SKY_RS12080. MetaNetX MNXR83262.
- Nicotinamide adenine dinucleotide + D-Sorbitol 6-phosphate ⇌ D-Fructose 6-phosphate + proton + Nicotinamide adenine dinucleotide - reduced in the cytosol. sorbitol-6-phosphate dehydrogenase (EC 1.1.1.140), encoded by SKY_RS07065. MetaNetX MNXR84172.
- D-Mannose 1-phosphate ⇌ D-Mannose 6-phosphate in the cytosol. Phosphomannomutase (EC 5.4.2.8), encoded by SKY_RS13970. Rhea 11143; KEGG R01818; MetaNetX MNXR101729.
- ATP + D-Fructose → ADP + D-Fructose 6-phosphate + proton in the cytosol. Hexokinase (D-Fructose:ATP) (EC 2.7.1.1, 2.7.1.4), no gene assigned. KEGG R00867; MetaNetX MNXR100614.
- Water + mannotriose (beta-1,4) ⇌ D-Galactose + Melibiose in the cytosol. Alpha-galactosidase (EC 3.2.1.22), encoded by SKY_RS16920 or SKY_RS16915 or SKY_RS04785. MetaNetX MNXR79744.
- L-Rhamnose ⇌ L-Rhamnulose in the cytosol. L-rhamnose isomerase (EC 5.3.1.14), encoded by SKY_RS04515. MetaNetX MNXR4630.
- ATP + L-Rhamnulose → ADP + proton + L-Rhamnulose 1-phosphate in the cytosol. rhamnulokinase (EC 2.7.1.5), encoded by SKY_RS04510. MetaNetX MNXR4631.